A KEGG organism pathway
Organism: Microbacterium sp. J1-1 (Prokaryotes > Bacteria > Actinomycetota > Microbacterium)
The steps and any description are KEGG's general ones. This genome's genes are matched to them by orthology.
Only part of this genome's gene assignments is listed here.

Reactions:
* Acetyl-[acyl-carrier protein] + Malonyl-[acyl-carrier protein] => Acetoacetyl-[acp]. Acetyl-[acyl-carrier protein] + Malonyl-[acyl-carrier protein] <=> Acetoacetyl-[acp] + CO2 + Acyl-carrier protein (R04355, EC 2.3.1.179). Catalysed by 3-oxoacyl-[acyl-carrier-protein] synthase II: LRQ07_09505.
* Butyryl-[acp] + Malonyl-[acyl-carrier protein] => 3-Oxohexanoyl-[acp]. Butyryl-[acp] + Malonyl-[acyl-carrier protein] <=> 3-Oxohexanoyl-[acp] + CO2 + Acyl-carrier protein (R04952, EC 2.3.1.179). Catalysed by 3-oxoacyl-[acyl-carrier-protein] synthase II: LRQ07_09505.
* Hexanoyl-[acp] + Malonyl-[acyl-carrier protein] => 3-Oxooctanoyl-[acp]. Hexanoyl-[acp] + Malonyl-[acyl-carrier protein] <=> 3-Oxooctanoyl-[acp] + CO2 + Acyl-carrier protein (R04957, EC 2.3.1.179). Catalysed by 3-oxoacyl-[acyl-carrier-protein] synthase II: LRQ07_09505.
* Octanoyl-[acp] + Malonyl-[acyl-carrier protein] => 3-Oxodecanoyl-[acp]. Octanoyl-[acp] + Malonyl-[acyl-carrier protein] <=> 3-Oxodecanoyl-[acp] + CO2 + Acyl-carrier protein (R04960, EC 2.3.1.179). Catalysed by 3-oxoacyl-[acyl-carrier-protein] synthase II: LRQ07_09505.
* Decanoyl-[acp] + Malonyl-[acyl-carrier protein] => 3-Oxododecanoyl-[acp]. Decanoyl-[acp] + Malonyl-[acyl-carrier protein] <=> 3-Oxododecanoyl-[acp] + CO2 + Acyl-carrier protein (R04963, EC 2.3.1.179). Catalysed by 3-oxoacyl-[acyl-carrier-protein] synthase II: LRQ07_09505.
* Dodecanoyl-[acyl-carrier protein] + Malonyl-[acyl-carrier protein] => 3-Oxotetradecanoyl-[acp]. Dodecanoyl-[acyl-carrier protein] + Malonyl-[acyl-carrier protein] <=> 3-Oxotetradecanoyl-[acp] + CO2 + Acyl-carrier protein (R04726, EC 2.3.1.179). Catalysed by 3-oxoacyl-[acyl-carrier-protein] synthase II: LRQ07_09505.
* Tetradecanoyl-[acp] + Malonyl-[acyl-carrier protein] => 3-Oxohexadecanoyl-[acp]. Tetradecanoyl-[acp] + Malonyl-[acyl-carrier protein] <=> 3-Oxohexadecanoyl-[acp] + CO2 + Acyl-carrier protein (R04968, EC 2.3.1.179). Catalysed by 3-oxoacyl-[acyl-carrier-protein] synthase II: LRQ07_09505.
* Hexadecanoyl-[acp] => 3-Oxostearoyl-[acp]. Hexadecanoyl-[acp] + Malonyl-[acyl-carrier protein] <=> 3-Oxostearoyl-[acp] + Acyl-carrier protein + CO2 (R07762, EC 2.3.1.179). Catalysed by 3-oxoacyl-[acyl-carrier-protein] synthase II: LRQ07_09505.

The pathway described above: Fatty acid metabolism - Microbacterium sp. J1-1
KEGG pathway micj01212
Class: Pathway map
